Cardiolipin Biosynthesis CL(i-13:0/a-13:0/i-21:0/a-17:0)[rac] (SMP0357755)

Organism: Homo sapiens
Category: Metabolite Pathway / Metabolic

Summary
Cardiolipin (CL) is an important component of the inner mitochondrial membrane where it constitutes about 20% of the total lipid composition. It is essential for the optimal function of numerous enzymes that are involved in mitochondrial energy metabolism (Wikipedia). Cardiolipin biosynthesis occurs mainly in the mitochondria, but there also exists an alternative synthesis route for CDP-diacylglycerol that takes place in the endoplasmic reticulum. This second route may supplement this pathway. All membrane-localized enzymes are coloured dark green in the image. First, dihydroxyacetone phosphate (or glycerone phosphate) from glycolysis is used by the cytosolic enzyme glycerol-3-phosphate dehydrogenase [NAD(+)] to synthesize sn-glycerol 3-phosphate. Second, the mitochondrial outer membrane enzyme glycerol-3-phosphate acyltransferase esterifies an acyl-group to the sn-1 position of sn-glycerol 3-phosphate to form 1-acyl-sn-glycerol 3-phosphate (lysophosphatidic acid or LPA). Third, the enzyme 1-acyl-sn-glycerol-3-phosphate acyltransferase converts LPA into phosphatidic acid (PA or 1,2-diacyl-sn-glycerol 3-phosphate) by esterifying an acyl-group to the sn-2 position of the glycerol backbone. PA is then transferred to the inner mitochondrial membrane to continue cardiolipin synthesis. Fourth, magnesium-dependent phosphatidate cytidylyltransferase catalyzes the conversion of PA into CDP-diacylglycerol. Fifth, CDP-diacylglycerol--glycerol-3-phosphate 3-phosphatidyltransferase synthesizes phosphatidylglycerophosphate (PGP). Sixth, phosphatidylglycerophosphatase and protein-tyrosine phosphatase dephosphorylates PGP to form phosphatidylglycerol (PG). Last, cardiolipin synthase catalyzes the synthesis of cardiolipin by transferring a phosphatidyl group from a second CDP-diacylglycerol to PG. It requires a divalent metal cation cofactor.

Proteins
Glycerol-3-phosphate dehydrogenase [NAD(+)], cytoplasmic (GPD1, P21695); 1-Acyl-sn-glycerol-3-phosphate acyltransferase epsilon (AGPAT5, Q9NUQ2); Phosphatidate cytidylyltransferase 2 (CDS2, O95674); CDP-diacylglycerol--glycerol-3-phosphate 3-phosphatidyltransferase, mitochondrial (PGS1, Q32NB8); Phosphatidylglycerophosphatase and protein-tyrosine phosphatase 1 (PTPMT1, Q8WUK0); Cardiolipin synthase (CRLS1, Q9UJA2); Glycerol-3-phosphate acyltransferase

Genes in the diagram
GPAM

Metabolites
Anteisotridecanoyl-CoA; CDP-DG(i-13:0/a-13:0); CDP-DG(i-21:0/a-17:0); Coenzyme A; Cytidine monophosphate; Cytidine triphosphate; Dihydroxyacetone phosphate; Glycerol 3-phosphate; Hydrogen Ion; Isotridecanoyl-CoA; LysoPA(i-13:0/0:0); NAD; NADH; PA(i-13:0/a-13:0); PG(16:0/16:0); PGP(i-13:0/a-13:0); Phosphate; Pyrophosphate; Water

Reactions among these elements
1. Dihydroxyacetone phosphate + NADH => Glycerol 3-phosphate + NAD; enzyme: Glycerol-3-phosphate dehydrogenase [NAD(+)], cytoplasmic (GPD1)
2. Isotridecanoyl-CoA + Glycerol 3-phosphate => Coenzyme A + LysoPA(i-13:0/0:0); enzyme: Glycerol-3-phosphate acyltransferase (GPAM)
3. LysoPA(i-13:0/0:0) + Anteisotridecanoyl-CoA => PA(i-13:0/a-13:0) + Coenzyme A; enzyme: 1-Acyl-sn-glycerol-3-phosphate acyltransferase epsilon (AGPAT5)
4. Cytidine triphosphate + PA(i-13:0/a-13:0) => Pyrophosphate + CDP-DG(i-13:0/a-13:0); enzyme: Phosphatidate cytidylyltransferase 2 (CDS2)
5. CDP-DG(i-13:0/a-13:0) + Glycerol 3-phosphate => PGP(i-13:0/a-13:0) + Cytidine monophosphate; enzyme: CDP-diacylglycerol--glycerol-3-phosphate 3-phosphatidyltransferase, mitochondrial (PGS1)

References
PMID 16678169, PMID 21173190, PMID 22409430, PMID 16460752, PMID 24549054, PMID 7772607, PMID 14702039, PMID 17974005